AGORA2 Staphylococcus aureus subsp aureus JH1: Purine catabolism
Organism: Staphylococcus aureus subsp aureus JH1
10 reactions and 9 genes.

- 5-amino-1-(5-phospho-D-ribosyl)imidazole-4-carboxylate + H+ → 5-amino-1-(5-phospho-D-ribosyl)imidazole + CO2 in the cytosol. 5aizc decarboxylase (EC 4.1.1.21), encoded by (SAURJH1_RS05980 and SAURJH1_RS05975) or SAURJH1_RS05980 or SAURJH1_RS05975. MetaNetX MNXR81638.
- Adenosine + H2O → Adenine + D-ribose in the cytosol. adenosine hydrolase (EC 3.2.2.8), encoded by SAURJH1_RS01200. MetaNetX MNXR68287.
- 2-deoxyadenosine + phosphate ⇌ 2-Deoxy-D-ribose 1-phosphate + Adenine in the cytosol. Purine-Nucleoside Phosphorylase (Deoxyadenosine) (EC 2.4.2.1), encoded by SAURJH1_RS00650 or SAURJH1_RS11805. Rhea 27745; KEGG R02557; MetaNetX MNXR103344.
- Deoxyguanosine + phosphate ⇌ 2-Deoxy-D-ribose 1-phosphate + Guanine in the cytosol. Purine-Nucleoside Phosphorylase (Deoxyguanosine) (EC 2.4.2.1, 2.4.2.4), encoded by SAURJH1_RS11805 or SAURJH1_RS00650. Rhea 27741; KEGG R01969; MetaNetX MNXR103346.
- Deoxyinosine + phosphate ⇌ 2-Deoxy-D-ribose 1-phosphate + Hypoxanthine in the cytosol. Purine-Nucleoside Phosphorylase (Deoxyinosine) (EC 2.4.2.1, 2.4.2.4), encoded by SAURJH1_RS11805 or SAURJH1_RS00650. Rhea 27753; KEGG R02748; MetaNetX MNXR103348.
- Inosine + phosphate ⇌ Hypoxanthine + alpha-D-Ribose 1-phosphate in the cytosol. Purine-Nucleoside Phosphorylase (Inosine) (EC 2.4.2.1, 2.4.2.15), encoded by SAURJH1_RS00650 or SAURJH1_RS11805. Rhea 27649; KEGG R01863; MetaNetX MNXR103347.
- Guanosine + phosphate ⇌ Guanine + alpha-D-Ribose 1-phosphate in the cytosol. Purine-Nucleoside Phosphorylase (Guanosine) (EC 2.4.2.1, 2.4.2.15), encoded by SAURJH1_RS11805 or SAURJH1_RS00650. Rhea 13236; KEGG R02147; MetaNetX MNXR103345.
- H2O + IMP → Inosine + phosphate in the cytosol. 5-Nucleotidase (IMP) (EC 3.1.3.5, 3.1.3.99), encoded by SAURJH1_RS00125. Rhea 27721; KEGG R01126; MetaNetX MNXR102030.
- 5-Phospho-alpha-D-ribose 1-diphosphate + Xanthine → Diphosphate + Xanthosine 5-phosphate in the cytosol. xanthine phosphoribosyltransferase (EC 2.4.2.22, 2.4.2.8), encoded by 359787.11.475.peg. KEGG R02142; MetaNetX MNXR105243.
- Diphosphate + Xanthosine 5-phosphate ⇌ 5-Phospho-alpha-D-ribose 1-diphosphate + Xanthine in the cytosol. Xanthine phosphoribosyltransferase, reversible (EC 2.4.2.22, 2.4.2.8), encoded by SAURJH1_RS02815 or SAURJH1_RS02265. MetaNetX MNXR70076.